Drug metabolism in Streptococcus agalactiae BSU178
Subsystem of AGORA2 Streptococcus agalactiae BSU178, a genome-scale metabolic model of Streptococcus agalactiae BSU178, version 2.01. It holds 171 reactions and 2 genes.

1. 1-hydroxy S-ibuprofen beta-glucuronidase (1HIBUP_S_GLCAASE)
   1-hydroxy S-ibuprofen-glucuronide + Water -> 1-hydroxy S-ibuprofen + D-glucuronate + proton  (cytosol)
   Genes: 1154829.3.586_56.peg

2. 1-OH-midazolam-glucuronide beta-glucuronidase (1HMDGLUC_GLCAASE)
   1-OH-midazolam-glucuronide + Water -> 1-OH-midazolam + D-glucuronate  (cytosol)
   Genes: 1154829.3.586_56.peg

3. 2-hydroxy-atorvastatin-acyl-glucuronide beta-glucuronidase (2HATVACIDGLUC_GLCAASE)
   2-hydroxy-atorvastatin-acyl-glucuronide + Water -> 2-hydroxy-atorvastatin-acid / ortho-hydroxy-atorvastatin acid + D-glucuronate + proton  (cytosol)
   Genes: 1154829.3.586_56.peg

4. 2-hydroxy-atorvastatin-lactone-glucuronide beta-glucuronidase (2HATVLACGLUC_GLCAASE)
   2-hydroxy-atorvastatin-lactone-glucuronide + Water -> 2-hydroxy-atorvastatin-lactone / ortho-hydroxy-atorvastatin lactone + D-glucuronate  (cytosol)
   Genes: 1154829.3.586_56.peg

5. 2-hydroxy-S-ibuprofen beta-glucuronidase (2HIBUP_S_GLCAASE)
   2-hydroxy S-ibuprofen-glucuronide + Water -> 2-hydroxy-S-ibuprofen + D-glucuronate + proton  (cytosol)
   Genes: 1154829.3.586_56.peg

6. 2-Hydroxy Carbamazepine Glucuronide beta-glucuronidase (2OH_CBZ_GLC_GLCAASE)
   2-Hydroxy Carbamazepine Glucuronide + Water -> 2-Hydroxycarbamazepine + D-glucuronate  (cytosol)
   Genes: 1154829.3.586_56.peg

7. 2-Hydroxymetronidazole Glucuronide beta-glucuronidase (2OH_MTZ_GLC_GLCAASE)
   2-Hydroxymetronidazole Glucuronide + Water -> 2-Hydroxymetronidazole + D-glucuronate  (cytosol)
   Genes: 1154829.3.586_56.peg

8. 3-hydroxy S-ibuprofen beta-glucuronidase (3HIBUP_S_GLCAASE)
   3-hydroxy S-ibuprofen-glucuronide + Water -> 3-hydroxy S-ibuprofen + D-glucuronate + proton  (cytosol)
   Genes: 1154829.3.586_56.peg

9. 3-Hydroxy Carbamazepine Glucuronide beta-glucuronidase (3OH_CBZ_GLC_GLCAASE)
   3-Hydroxy Carbamazepine Glucuronide + Water -> 3-Hydroxycarbamazepine + D-glucuronate  (cytosol)
   Genes: 1154829.3.586_56.peg

10. 3-Hydroxydesloratadine Glucuronide beta-glucuronidase (3OH_DLOR_GLC_GLCAASE)
   3-Hydroxydesloratadine Glucuronide + Water -> 3-Hydroxydesloratadine + D-glucuronate  (cytosol)
   Genes: 1154829.3.586_56.peg

11. 3-Hydroxy N-Desethylamiodarone Glucuronide (3-Hydroxy_MDEA_Glc) (M15) beta-glucuronidase (3OH_MDEA_GLC_GLCAASE)
   3-Hydroxy N-Desethylamiodarone Glucuronide (3-Hydroxy_MDEA_Glc) (M15) + Water -> 3-Hydroxy N-Desethylamiodarone (3-Hydroxy_MDEA) (M8) + D-glucuronate  (cytosol)
   Genes: 1154829.3.586_56.peg

12. 3-Hydroxymorphinan O-Glucuronide beta-glucuronidase (3OH_MXN_GLC_GLCAASE)
   3-Hydroxymorphinan O-Glucuronide + Water -> 3-Hydroxymorphinan + D-glucuronate  (cytosol)
   Genes: 1154829.3.586_56.peg

13. 4-Dehydroxytempol 1-O-Glucuronide beta-glucuronidase (4DH_TPNO_1GLC_GLCAASE)
   4-Dehydroxytempol 1-O-Glucuronide + Water -> 4-Dehydroxytempol + D-glucuronate + proton  (cytosol)
   Genes: 1154829.3.586_56.peg

14. 4-OH-midazolam-glucuronide beta-glucuronidase (4HMDGLUC_GLCAASE)
   4-OH-midazolam-glucuronide + Water -> 4-OH-midazolam + D-glucuronate  (cytosol)
   Genes: 1154829.3.586_56.peg

15. 4-Hydroxydiclofenac Glucuronide beta-glucuronidase (4OH_DCF_GLC_GLCAASE)
   4-Hydroxydiclofenac Glucuronide + Water -> 4-Hydroxydiclofenac + D-glucuronate + proton  (cytosol)
   Genes: 1154829.3.586_56.peg

16. 4-Hydroxybenzyl Ketoprofen Glucuronide beta-glucuronidase (4OH_KP_GLC_GLCAASE)
   4-Hydroxybenzyl Ketoprofen Glucuronide + Water -> 4-Hydroxybenzyl Ketoprofen + D-glucuronate + proton  (cytosol)
   Genes: 1154829.3.586_56.peg

17. 4-Hydroxy Levamisole Glucuronide beta-glucuronidase (4OH_LEVOLE_GLC_GLCAASE)
   4-Hydroxy Levamisole Glucuronide + Water -> 4-Hydroxy Levamisole (M1) + D-glucuronate  (cytosol)
   Genes: 1154829.3.586_56.peg

18. 4-Hydroxymethamphetamine Glucuronide beta-glucuronidase (4OH_METH_GLC_GLCAASE)
   4-Hydroxymethamphetamine Glucuronide + Water -> 4-Hydroxymethamphetamine + D-glucuronate + proton  (cytosol)
   Genes: 1154829.3.586_56.peg

19. 4-Hydroxypropranolol Glucuronide beta-glucuronidase (4OH_PROPL_GLC_GLCAASE)
   4-Hydroxypropranolol Glucuronide + Water -> 4-Hydroxypropanolol + D-glucuronate  (cytosol)
   Genes: 1154829.3.586_56.peg

20. 4-Hydroxy Triazolam Glucuronide beta-glucuronidase (4OH_TRZ_GLC_GLCAASE)
   4-Hydroxy Triazolam Glucuronide + Water -> 4-Hydroxytriazolam + D-glucuronate  (cytosol)
   Genes: 1154829.3.586_56.peg

21. 4-Hydroxyvoriconazole Glucuronide beta-glucuronidase (4OH_VCZ_GLC_GLCAASE)
   4-Hydroxyvoriconazole Glucuronide + Water -> 4-Hydroxyvoriconazole + D-glucuronate + proton  (cytosol)
   Genes: 1154829.3.586_56.peg

22. 5-hydroxy-fluvastatin-glucuronide beta-glucuronidase (5OHFVSGLU_GLCAASE)
   5-hydroxy-fluvastatin-glucuronide + Water -> 5-hydroxy-fluvastatin + D-glucuronate  (cytosol)
   Genes: 1154829.3.586_56.peg

23. 5-Hydroxy-Sulfapyridine-O-Glucuronide beta-glucuronidase (5OH_SULFP_GLC_GLCAASE)
   5-Hydroxy-Sulfapyridine-O-Glucuronide + Water -> 5-Hydroxy-Sulfapyridine + D-glucuronate + proton  (cytosol)
   Genes: 1154829.3.586_56.peg

24. 6-beta-OH-gliclazide-glucuronide beta-glucuronidase (6BHGLZGLC_GLCAASE)
   6-beta-OH-gliclazide-glucuronide + Water -> 6-beta-OH-gliclazide + D-glucuronate  (cytosol)
   Genes: 1154829.3.586_56.peg

25. 6-hydroxy-fluvastatin-glucuronide beta-glucuronidase (6OHFVSGLU_GLCAASE)
   6-hydroxy-fluvastatin-glucuronide + Water -> 6-hydroxy-fluvastatin + D-glucuronate  (cytosol)
   Genes: 1154829.3.586_56.peg

26. 7-beta-OH-gliclazide beta-glucuronidase (7BHGLZ_GLCAASE)
   7-beta-OH-gliclazide-glucuronide + Water -> 7-beta-OH-gliclazide + D-glucuronate  (cytosol)
   Genes: 1154829.3.586_56.peg

27. 7-hydroxy-Efavirenz Glucuronide beta-glucuronidase (7OH_EFV_GLC_GLCAASE)
   7-hydroxy-Efavirenz Glucuronide + Water -> 7-hydroxy-Efavirenz + D-glucuronate + proton  (cytosol)
   Genes: 1154829.3.586_56.peg

28. 8 14-Dihydroxyefavirenz Glucuronide beta-glucuronidase (814DIOH_EFV_GLC_GLCAASE)
   8,14-Dihydroxyefavirenz Glucuronide + Water -> 8,14-Dihydroxyefavirenz + D-glucuronate + proton  (cytosol)
   Genes: 1154829.3.586_56.peg

29. 8-hydroxy-Efavirenz Glucuronide beta-glucuronidase (8OH_EFV_GLC_GLCAASE)
   8-hydroxy-Efavirenz Glucuronide + Water -> 8-hydroxy-Efavirenz + D-glucuronate + proton  (cytosol)
   Genes: 1154829.3.586_56.peg

30. Acetaminophen glucuronide beta-glucuronidase (ACMPGLU_GLCAASE)
   Acetaminophen glucuronide + Water -> acetaminophen/ paracetamol + D-glucuronate  (cytosol)
   Genes: 1154829.3.586_56.peg

31. Acetaminophen Glucuronide beta-glucuronidase (ACMP_GLC_GLCAASE)
   Acetaminophen Glucuronide + Water -> acetaminophen/ paracetamol + D-glucuronate  (cytosol)
   Genes: 1154829.3.586_56.peg

32. Acetyl 4-Aminobenzoylglycine Glucuronide beta-glucuronidase (AC_AMN_B_GLY_GLC_GLCAASE)
   Acetyl 4-Aminobenzoylglycine Glucuronide + Water -> Acetyl 4-Aminobenzoylglycine + D-glucuronate  (cytosol)
   Genes: 1154829.3.586_56.peg

33. 4-Hydroxyalprazolam Glucuronide beta-glucuronidase (ALPZ_4OH_GLC_GLCAASE)
   4-Hydroxyalprazolam Glucuronide + Water -> 4-Hydroxyalprazolam + D-glucuronate  (cytosol)
   Genes: 1154829.3.586_56.peg

34. Alpha-Hydroxyalprazolam Glucuronide beta-glucuronidase (ALPZ_AOH_GLC_GLCAASE)
   Alpha-Hydroxyalprazolam Glucuronide + Water -> Alpha-Hydroxyalprazolam + D-glucuronate  (cytosol)
   Genes: 1154829.3.586_56.peg

35. Desmethylalfentanil Glucuronide (AM14 Glucuronide) beta-glucuronidase (AM14_GLC_GLCAASE)
   Desmethylalfentanil Glucuronide (AM14 Glucuronide) + Water -> Desmethylalfentanil (AM14) + D-glucuronate + proton  (cytosol)
   Genes: 1154829.3.586_56.peg

36. AM1c-glucuronide (cyclosporine) beta-glucuronidase (AM1CGLC_GLCAASE)
   AM1c-glucuronide (cyclosporine) + Water -> AM1c (cyclosporine) + D-glucuronate  (cytosol)
   Genes: 1154829.3.586_56.peg

37. N-(4-Hydroxyphenyl)Propanamide Glucuronide (AM5 Glucuronide) beta-glucuronidase (AM5_GLC_GLCAASE)
   N-(4-Hydroxyphenyl)Propanamide Glucuronide (AM5 Glucuronide) + Water -> N-(4-Hydroxyphenyl)Propanamide (AM5) + D-glucuronate + proton  (cytosol)
   Genes: 1154829.3.586_56.peg

38. Desmethylnoralfentanil Glucuronide (AM6 Glucuronide) beta-glucuronidase (AM6_GLC_GLCAASE)
   Desmethylnoralfentanil Glucuronide (AM6 Glucuronide) + Water -> Desmethylnoralfentanil (AM6) + D-glucuronate + proton  (cytosol)
   Genes: 1154829.3.586_56.peg

39. Carboxylamiodarone Glucuronide (M19) beta-glucuronidase (AMIO_C_GLC_GLCAASE)
   Carboxylamiodarone Glucuronide (M19) + Water -> Carboxylamiodarone (M12) + D-glucuronate + proton  (cytosol)
   Genes: 1154829.3.586_56.peg

40. Amiodarone Glucuronide (M16) beta-glucuronidase (AMIO_GLC_GLCAASE)
   Amiodarone Glucuronide (M16) + Water -> Amiodarone + D-glucuronate + proton  (cytosol)
   Genes: 1154829.3.586_56.peg

41. Amantadine M6 Glucuronide beta-glucuronidase (AMNTD_M6_GLC_GLCAASE)
   Amantadine M6 Glucuronide + Water -> Oxidation Product Of M3 M6 + D-glucuronate  (cytosol)
   Genes: 1154829.3.586_56.peg

42. 4-Aminobenzoylglycine Glucuronide beta-glucuronidase (AMN_B_GLY_GLC_GLCAASE)
   4-Aminobenzoylglycine Glucuronide + Water -> 4-Aminobenzoylglycine + D-glucuronate  (cytosol)
   Genes: 1154829.3.586_56.peg

43. atorvastatin-acyl-glucuronide / G2 beta-glucuronidase (ATVACYLGLUC_GLCAASE)
   atorvastatin-acyl-glucuronide / G2 -> atorvastatin-lactone + D-glucuronate  (cytosol)
   Genes: 1154829.3.586_56.peg

44. atorvastatin-ether-glucuronide -G1 beta-glucuronidase (ATVETHGLUC_GLCAASE)
   atorvastatin-ether-glucuronide -G1 + 2 Water -> atorvastatin-acid + 2 D-glucuronate  (cytosol)
   Genes: 1154829.3.586_56.peg

45. atorvastatin-lactone-ether-glucuronide / G3 beta-glucuronidase (ATVLACGLUC_GLCAASE)
   atorvastatin-lactone-ether-glucuronide / G3 + Water -> atorvastatin-lactone + D-glucuronate  (cytosol)
   Genes: 1154829.3.586_56.peg

46. Bis-(P-Hydroxy-Phenyl)-Pyridyl-2-Methane Glucuronide beta-glucuronidase (BHPM_GLC_GLCAASE)
   Bis-(P-Hydroxy-Phenyl)-Pyridyl-2-Methane Glucuronide + Water -> (Bis-(P-Hydroxyphenyl)-Pyridyl-2-Methane + D-glucuronate + proton  (cytosol)
   Genes: 1154829.3.586_56.peg

47. BILR M10 beta-glucuronidase (BILR_M10_GLCAASE)
   BILR M10 + Water -> BILR 355 + D-glucuronate + proton  (cytosol)
   Genes: 1154829.3.586_56.peg

48. BILR M12 beta-glucuronidase (BILR_M12_GLCAASE)
   BILR M12 + Water -> BILR M7 + D-glucuronate + proton  (cytosol)
   Genes: 1154829.3.586_56.peg

49. BILR M15 beta-glucuronidase (BILR_M15_GLCAASE)
   BILR M15 + Water -> BILR M14 + D-glucuronate + proton  (cytosol)
   Genes: 1154829.3.586_56.peg

50. BILR M16 beta-glucuronidase (BILR_M16_GLCAASE)
   BILR M16 + Water -> BILR 355 + D-glucuronate + proton  (cytosol)
   Genes: 1154829.3.586_56.peg

51. Bosentan Glucuronide beta-glucuronidase (BSN_GLC_GLCAASE)
   Bosentan Glucuronide + Water -> Bosentan + D-glucuronate + proton  (cytosol)
   Genes: 1154829.3.586_56.peg

52. Benzoic Acid Glucuronide beta-glucuronidase (BZ_GLC_GLCAASE)
   Benzoic Acid Glucuronide + Water -> benzoate + D-glucuronate + proton  (cytosol)
   Genes: 1154829.3.586_56.peg

53. S-carboxy ibuprofen beta-glucuronidase (CARIBUP_S_GLCAASE)
   S-carboxy ibuprofen glucuronide + Water -> S-carboxy ibuprofen + D-glucuronate + proton  (cytosol)
   Genes: 1154829.3.586_56.peg

54. Carbamazepine Glucuronide beta-glucuronidase (CBZ_GLC_GLCAASE)
   Carbamazepine Glucuronide + Water -> Carbamazepine + D-glucuronate  (cytosol)
   Genes: 1154829.3.586_56.peg

55. CD6168 Glucuronide beta-glucuronidase (CD6168_GLC_GLCAASE)
   CD6168 Glucuronide + Water -> CD6168 + D-glucuronate + 2 proton  (cytosol)
   Genes: 1154829.3.586_56.peg

56. Chloramphenicol 3-Glucuronide beta-glucuronidase (CHLPHNCL_GLC_GLCAASE)
   Chloramphenicol 3-Glucuronide + Water -> Chloramphenicol + D-glucuronate  (cytosol)
   Genes: 1154829.3.586_56.peg

57. Carboxycelecoxib Glucuronide beta-glucuronidase (CLCXB_C_GLC_GLCAASE)
   Carboxycelecoxib Glucuronide + Water -> Carboxycelecoxib + D-glucuronate + proton  (cytosol)
   Genes: 1154829.3.586_56.peg

58. Celecoxib Glucuronide beta-glucuronidase (CLCXB_GLC_GLCAASE)
   Celecoxib Glucuronide + Water -> Celecoxib + D-glucuronate  (cytosol)
   Genes: 1154829.3.586_56.peg

59. Clopidogrel Acyl-Beta-D-Glucuronide beta-glucuronidase (CLOBI_GLC_GLCAASE)
   Clopidogrel Acyl-Beta-D-Glucuronide + Water -> Clopidogrel Carboxylic Acid + D-glucuronate  (cytosol)
   Genes: 1154829.3.586_56.peg

60. cerivastatin-M1-glucuronide beta-glucuronidase (CVM1GLUC_GLCAASE)
   cerivastatin-M1-glucuronide + Water -> cerivastatin-M1 + D-glucuronate  (cytosol)
   Genes: 1154829.3.586_56.peg

61. cerivastatin-M23-glucuronide beta-glucuronidase (CVM23GLUC_GLCAASE)
   cerivastatin-M23-glucuronide + Water -> cerivastatin-M23 + D-glucuronate  (cytosol)
   Genes: 1154829.3.586_56.peg

62. Deaminated Amiodarone Glucuronide (M14) beta-glucuronidase (DAA_GLC_GLCAASE)
   Deaminated Amiodarone Glucuronide (M14) + Water -> Deaminated Amiodarone (M5) + D-glucuronate  (cytosol)
   Genes: 1154829.3.586_56.peg

63. Diclofenac Acyl Glucuronide beta-glucuronidase (DCF_GLC_GLCAASE)
   Diclofenac Acyl Glucuronide + Water -> Diclofenac + D-glucuronate + proton  (cytosol)
   Genes: 1154829.3.586_56.peg

64. Di-N-Desethylamiodarone Glucuronide Conjugate (DDEA_Glc) beta-glucuronidase (DDEA_GLC_GLCAASE)
   Di-N-Desethylamiodarone Glucuronide Conjugate (DDEA_Glc) + Water -> Di-N-Desethylamiodarone (DDEA) + D-glucuronate  (cytosol)
   Genes: 1154829.3.586_56.peg

65. Desmethylastemozole Glucuronide beta-glucuronidase (DES_ASTZL_GLC_GLCAASE)
   Desmethylastemozole Glucuronide + Water -> Desmethylastemizole + D-glucuronate  (cytosol)
   Genes: 1154829.3.586_56.peg

66. Cytidine Deaminase (Gemcitabine) (DFDCYTDD)
   Gemcitabine + Water + proton -> 2,2-Difluorodeoxyuridine + Ammonium  (cytosol)
   Genes: 1154829.3.456.peg

67. Digoxin 16-Glucuronide beta-glucuronidase (DIGOXIN_GLC_GLCAASE)
   Digoxin 16-Glucuronide + Water -> Digoxin + D-glucuronate + proton  (cytosol)
   Genes: 1154829.3.586_56.peg

68. Deleobuvir Glucuronide beta-glucuronidase (DLB_GLC_GLCAASE)
   Deleobuvir Glucuronide + Water -> Deleobuvir + D-glucuronate + 2 proton  (cytosol)
   Genes: 1154829.3.586_56.peg

69. Donepezil Metabolite M11 beta-glucuronidase (DNPZ_M11_GLCAASE)
   Donepezil Metabolite M11 + Water -> 6-O-Desmethyldonepezil + D-glucuronate  (cytosol)
   Genes: 1154829.3.586_56.peg

70. Donepezil Metabolite M12 beta-glucuronidase (DNPZ_M12_GLCAASE)
   Donepezil Metabolite M12 + Water -> 5-O-Desmethyl Donepezil + D-glucuronate  (cytosol)
   Genes: 1154829.3.586_56.peg

71. Donepezil Metabolite M13 beta-glucuronidase (DNPZ_M13_GLCAASE)
   Donepezil Metabolite M13 + Water -> Donepezil Metabolite M9 + D-glucuronate  (cytosol)
   Genes: 1154829.3.586_56.peg

72. Donepezil Metabolite M14 beta-glucuronidase (DNPZ_M14_GLCAASE)
   Donepezil Metabolite M14 + Water -> Donepezil Metabolite M9 + D-glucuronate  (cytosol)
   Genes: 1154829.3.586_56.peg

73. Etravarine Dihydroxylated Glucuronide beta-glucuronidase (DOH_ETR_GLC_GLCAASE)
   Etravarine Dihydroxylated Glucuronide + Water -> Etravarine Dihydroxylated (M4, M5, M6) + D-glucuronate + proton  (cytosol)
   Genes: 1154829.3.586_56.peg

74. Dihydroxyvoriconazole Glucuronide beta-glucuronidase (DOH_VCZ_GLC_GLCAASE)
   Dihydroxyvoriconazole Glucuronide + Water -> Dihydroxyvoriconazole + D-glucuronate + proton  (cytosol)
   Genes: 1154829.3.586_56.peg

75. Dextrorphan O-Glucuronide beta-glucuronidase (DXO_GLC_GLCAASE)
   Dextrorphan O-Glucuronide + Water -> Dextrorphan + D-glucuronate + proton  (cytosol)
   Genes: 1154829.3.586_56.peg

76. Efavirenz Glucuronide beta-glucuronidase (EFV_GLC_GLCAASE)
   Efavirenz Glucuronide + Water -> Efavirenz + D-glucuronate + proton  (cytosol)
   Genes: 1154829.3.586_56.peg

77. Eltrombopag Glucuronide (M2) beta-glucuronidase (ELTR_GLC_GLCAASE)
   Eltrombopag Glucuronide (M2) + Water -> Eltrombopag + D-glucuronate + proton  (cytosol)
   Genes: 1154829.3.586_56.peg

78. Eltrombopag M4 (Glucuronide Conjugate) beta-glucuronidase (ELTR_M4_GLCAASE)
   Eltrombopag M4 (Glucuronide Conjugate) + Water -> D-glucuronate + proton + Sb_Y (Intermediate Of M4)  (cytosol)
   Genes: 1154829.3.586_56.peg

79. Estradiol-17-glucuronide beta-glucuronidase (ESTRADIOLGLC_GLCAASE)
   17beta-estradiol 3-glucosiduronic acid + Water -> Estradiol c + D-glucuronate + proton  (cytosol)
   Genes: 1154829.3.586_56.peg

80. Estriol-16-glucuronide beta-glucuronidase (ESTRIOLGLC_GLCAASE)
   16-Glucuronide-estriol + Water -> Estriol c + D-glucuronate + proton  (cytosol)
   Genes: 1154829.3.586_56.peg

81. Estrone-3-glucuronide beta-glucuronidase (ESTRONEGLC_GLCAASE)
   estrone 3-glucosiduronic acid + Water -> Estrone cytosol + D-glucuronate + proton  (cytosol)
   Genes: 1154829.3.586_56.peg

82. Ezetimibe Glucuronide beta-glucuronidase (EZTMB_GLC_GLCAASE)
   Ezetimibe Glucuronide + Water -> Ezetimibe + D-glucuronate  (cytosol)
   Genes: 1154829.3.586_56.peg

83. fluvstatin-glucuronide beta-glucuronidase (FVSGLUC_GLCAASE)
   fluvstatin-glucuronide + Water -> fluvastatin + D-glucuronate  (cytosol)
   Genes: 1154829.3.586_56.peg

84. des-isopropyl-dihydro-fluvastatin-tetranor-glucuronide beta-glucuronidase (FVSTETGLU_GLCAASE)
   des-isopropyl-dihydro-fluvastatin-tetranor-glucuronide + Water -> des-isopropyl-dihydro-fluvastatin-tetranor + D-glucuronate  (cytosol)
   Genes: 1154829.3.586_56.peg

85. Galantamine Glucuronide beta-glucuronidase (GLTMN_GLC_GLCAASE)
   Galantamine Glucuronide + Water -> D-glucuronate + Galantamine  (cytosol)
   Genes: 1154829.3.586_56.peg

86. Gemfibrozil 1-O-Beta-Glucuronide beta-glucuronidase (GMFL_GLC_GLCAASE)
   Gemfibrozil 1-O-Beta-Glucuronide + Water -> D-glucuronate + Gemfibrozil + proton  (cytosol)
   Genes: 1154829.3.586_56.peg

87. M3 Glucuronide beta-glucuronidase (GMFL_MIII_GLC_GLCAASE)
   M3 Glucuronide + Water -> D-glucuronate + Gemfibrozil M3 (Benzoic Acid Metabolite) + proton  (cytosol)
   Genes: 1154829.3.586_56.peg

88. M2 Glucuronide beta-glucuronidase (GMFL_MII_GLC_GLCAASE)
   M2 Glucuronide + Water -> D-glucuronate + Gemfibrozil M2 (Benzyl Alcohol Metabolite) + proton  (cytosol)
   Genes: 1154829.3.586_56.peg

89. M1 Glucuronide beta-glucuronidase (GMFL_MI_GLC_GLCAASE)
   M1 Glucuronide + Water -> D-glucuronate + Gemfibrozil M1 (4-Ring Hydroxylated Metabolite) + proton  (cytosol)
   Genes: 1154829.3.586_56.peg

90. glucuronide-thiomethyl-acetaminophen conjugate beta-glucuronidase (GTACMP_GLCAASE)
   glucuronide-thiomethyl-acetaminophen conjugate + Water -> D-glucuronate + thiomethyl-conjugate-acetaminophen  (cytosol)
   Genes: 1154829.3.586_56.peg

91. Hesperetin 3 7-Diglucuronide beta-glucuronidase (HST_37_DIGLC_GLCAASE)
   Water + Hesperetin 3,7-Diglucuronide -> D-glucuronate + Hesperetin 7-O-Glucuronide (Aglycone Of Hesperidin)  (cytosol)
   Genes: 1154829.3.586_56.peg

92. Hesperetin 7-O-Glucuronide (Aglycone Of Hesperidin) beta-glucuronidase (HST_7_GLC_GLCAASE)
   Water + Hesperetin 7-O-Glucuronide (Aglycone Of Hesperidin) -> D-glucuronate + Hesperetin  (cytosol)
   Genes: 1154829.3.586_56.peg

93. Hesperetin 3 7-Diglucuronide beta-glucuronidase (HST_37_DIGLC_GLCAASE2)
   Water + Hesperetin 3,7-Diglucuronide -> D-glucuronate + Hesperetin 3-O-Glucuronide (Aglycone Of Hesperidin)  (cytosol)
   Genes: 1154829.3.586_56.peg

94. Hesperetin 3-O-Glucuronide (Aglycone Of Hesperidin) beta-glucuronidase (HST_3_GLC_GLCAASE)
   Water + Hesperetin 3-O-Glucuronide (Aglycone Of Hesperidin) -> D-glucuronate + Hesperetin  (cytosol)
   Genes: 1154829.3.586_56.peg

95. Hesperetin 3-O-Glucuronide 7-Sulfate beta-glucuronidase (HST_3GLC_7S_GLCAASE)
   Water + Hesperetin 3-O-Glucuronide 7-Sulfate -> D-glucuronate + proton + Hesperetin 7-O-Sulfate  (cytosol)
   Genes: 1154829.3.586_56.peg

96. Hesperetin 7-O-Glucuronide 3-Sulfate beta-glucuronidase (HST_7GLC_3S_GLCAASE)
   Water + Hesperetin 7-O-Glucuronide 3-Sulfate -> D-glucuronate + proton + Hesperetin 3-O-Sulfate  (cytosol)
   Genes: 1154829.3.586_56.peg

97. ibuprofen acyl glucuronide beta-glucuronidase (IBUPGLUC_GLCAASE)
   Water + ibuprofen acyl glucuronide -> D-glucuronate + proton + ibuprofen-S  (cytosol)
   Genes: 1154829.3.586_56.peg

98. Indomethacin Glucuronide beta-glucuronidase (IMN_GLC_GLCAASE)
   Water + Indomethacin Glucuronide -> D-glucuronate + proton + Indomethacin  (cytosol)
   Genes: 1154829.3.586_56.peg

99. Indanyl Glucuronide M1 beta-glucuronidase (INV_M1_GLCAASE)
   Water + Indanyl Glucuronide M1 -> D-glucuronate + proton + Indinavir  (cytosol)
   Genes: 1154829.3.586_56.peg

100. Isosorbide 5-Mononitrate 2-Beta-D-Glucuronide beta-glucuronidase (ISOSORBIDE_5MN_GLC_GLCAASE)
   Water + Isosorbide 5-Mononitrate 2-Beta-D-Glucuronide -> D-glucuronate + Isosorbide 5-Mononitrate  (cytosol)
   Genes: 1154829.3.586_56.peg

101. Ketoprofen Glucuronide beta-glucuronidase (KPROFEN_GLC_GLCAASE)
   Water + Ketoprofen Glucuronide -> D-glucuronate + proton + Ketoprofen (2-(3-Benzoylphenyl)Propionic Acid)  (cytosol)
   Genes: 1154829.3.586_56.peg

102. Losartan-N1-glucuronide beta-glucuronidase (LSTN1GLUC_GLCAASE)
   Water + Losartan-N1-glucuronide -> D-glucuronate + proton + Losartan  (cytosol)
   Genes: 1154829.3.586_56.peg

103. Losartan-M4 (glucuronide derivative) beta-glucuronidase (LSTNM4_GLCAASE)
   Water + Losartan-M4 (glucuronide derivative) -> D-glucuronate + proton + Losartan-E3174/ losartan-M6  (cytosol)
   Genes: 1154829.3.586_56.peg

104. Losartan-N2-glucuronide / Losartan-M7 beta-glucuronidase (LSTNM7_GLCAASE)
   Water + Losartan-N2-glucuronide / Losartan-M7 -> D-glucuronate + proton + Losartan  (cytosol)
   Genes: 1154829.3.586_56.peg

105. Midazolam-glucuronide beta-glucuronidase (MDZGLC_GLCAASE)
   Water + Midazolam-Glucuronide -> D-glucuronate + proton + Midazolam  (cytosol)
   Genes: 1154829.3.586_56.peg

106. Midazolam Glucuronide beta-glucuronidase (MDZ_GLC_GLCAASE)
   Water + Midazolam Glucuronide -> D-glucuronate + Midazolam  (cytosol)
   Genes: 1154829.3.586_56.peg

107. Misonidazole Glucuronide beta-glucuronidase (MISO_GLC_GLCAASE)
   Water + Misonidazole Glucuronide -> D-glucuronate + Misonidazole  (cytosol)
   Genes: 1154829.3.586_56.peg

108. Morphine 3-Glucuronide beta-glucuronidase (MRPHN_3GLC_GLCAASE)
   Water + Morphine 3-Glucuronide -> D-glucuronate + proton + Morphine  (cytosol)
   Genes: 1154829.3.586_56.peg

109. Morphine 6-Glucuronide beta-glucuronidase (MRPHN_6GLC_GLCAASE)
   Water + Morphine 6-Glucuronide -> D-glucuronate + proton + Morphine  (cytosol)
   Genes: 1154829.3.586_56.peg

110. Metronidazole Beta-D-Glucuronide beta-glucuronidase (MTZ_GLC_GLCAASE)
   Water + Metronidazole Beta-D-Glucuronide -> D-glucuronate + Metronidazole  (cytosol)
   Genes: 1154829.3.586_56.peg

111. Nisoldipine (M5) Glucuronide beta-glucuronidase (NSLDP_M5_GLC_GLCAASE)
   Water + Nisoldipine (M5) Glucuronide -> D-glucuronate + proton + Nisoldipine (M5)  (cytosol)
   Genes: 1154829.3.586_56.peg

112. Norverapamil Glucuronide beta-glucuronidase (NVERP_GLC_GLCAASE)
   Water + proton + Norverapamil Glucuronide -> D-glucuronate + Norverapamil  (cytosol)
   Genes: 1154829.3.586_56.peg

113. N-Hydroxylated Phenacetin Glucuronide beta-glucuronidase (N_OH_PHTN_GLC_GLCAASE)
   N-Hydroxylated Phenacetin Glucuronide + Water -> N-Hydroxylated Phenacetin + D-glucuronate  (cytosol)
   Genes: 1154829.3.586_56.peg

114. O-Desmethylepigalantamine Glucuronide beta-glucuronidase (ODSM_EGLTMN_GLC_GLCAASE)
   Water + O-Desmethylepigalantamine Glucuronide -> D-glucuronate + O-Desmethylepigalantamine  (cytosol)
   Genes: 1154829.3.586_56.peg

115. O-Desmethylgalantamine Glucuronide beta-glucuronidase (ODSM_GLTMN_GLC_GLCAASE)
   Water + O-Desmethylgalantamine Glucuronide -> D-glucuronate + O-Desmethylgalantamine  (cytosol)
   Genes: 1154829.3.586_56.peg

116. Etravarine Monohydroxylated Glucuronide (M7) beta-glucuronidase (OH_ETR_GLC_GLCAASE)
   Water + Etravarine Monohydroxylated Glucuronide (M7) -> D-glucuronate + proton + Etravarine Monohydroxylated (M1, M2, M3)  (cytosol)
   Genes: 1154829.3.586_56.peg

117. Phenobarbital O-Glucuronide beta-glucuronidase (OH_PBL_GLC_GLCAASE)
   Water + Phenobarbital O-Glucuronide -> D-glucuronate + P-Hydroxyphenobarbital  (cytosol)
   Genes: 1154829.3.586_56.peg

118. 3-(3-Hydroxyphenyl)Propionate Glucuronide beta-glucuronidase (PHPPA_GLC_GLCAASE)
   Water + 3-(3-Hydroxyphenyl)Propionate Glucuronide -> D-glucuronate + p-hydroxyphenylpropionic acid  (cytosol)
   Genes: 1154829.3.586_56.peg

119. Phenacetin Glucuronide beta-glucuronidase (PHTN_GLC_GLCAASE)
   Water + Phenacetin Glucuronide -> N-Hydroxylated Phenacetin + D-glucuronate  (cytosol)
   Genes: 1154829.3.586_56.peg

120. Probenecid Acyl Beta-D-Glucuronide beta-glucuronidase (PROB_GLC_GLCAASE)
   Water + Probenecid Acyl Beta-D-Glucuronide -> D-glucuronate + proton + Probenecid  (cytosol)
   Genes: 1154829.3.586_56.peg

121. Prontosil Glucuronide beta-glucuronidase (PRONT_GLC_GLCAASE)
   Water + Prontosil Glucuronide -> D-glucuronate + Prontosil  (cytosol)
   Genes: 1154829.3.586_56.peg

122. Propranolol Glucuronide beta-glucuronidase (PROPL_GLC_GLCAASE)
   Water + Propranolol Glucuronide -> D-glucuronate + Propranolol  (cytosol)
   Genes: 1154829.3.586_56.peg

123. Paroxetine Mii Glucuronide beta-glucuronidase (PRX_MII_GLC_GLCAASE)
   Water + Paroxetine Mii Glucuronide -> D-glucuronate + proton + Paroxetine Mii  (cytosol)
   Genes: 1154829.3.586_56.peg

124. Paroxetine Mi Glucuronide beta-glucuronidase (PRX_MI_GLC_GLCAASE)
   Water + Paroxetine Mi Glucuronide -> D-glucuronate + proton + Paroxetine Mi  (cytosol)
   Genes: 1154829.3.586_56.peg

125. pitavastatin-glucuronide beta-glucuronidase (PTVSTGLUC_GLCAASE)
   2 Water + pitavastatin-glucuronide -> 2 D-glucuronate + 2 proton + pitavastatin  (cytosol)
   Genes: 1154829.3.586_56.peg

126. pravastatin glucuronide beta-glucuronidase (PVSGLUC_GLCAASE)
   Water + pravastatin glucuronide -> D-glucuronate + pravastatin  (cytosol)
   Genes: 1154829.3.586_56.peg

127. Lactam N-Glucuronide Of R406 beta-glucuronidase (R406_GLC_GLCAASE)
   Water + Lactam N-Glucuronide Of R406 -> D-glucuronate + proton + R406  (cytosol)
   Genes: 1154829.3.586_56.peg

128. Glucuronide R529 beta-glucuronidase (R529_GLC_GLCAASE)
   Water + Glucuronide R529 -> D-glucuronate + proton + R529  (cytosol)
   Genes: 1154829.3.586_56.peg

129. Regorafenib-glucuronide beta-glucuronidase (REGFNB_GLC_GLCAASE)
   Water + regorafenib-N-ß-glucuronide -> D-glucuronate + proton + Regorafenib  (cytosol)
   Genes: 1154829.3.586_56.peg

130. Repaglinide Acyl-Beta-D-Glucuronide beta-glucuronidase (REP_GLC_GLCAASE)
   Water + Repaglinide Acyl-Beta-D-Glucuronide -> D-glucuronate + proton + Repaglinide  (cytosol)
   Genes: 1154829.3.586_56.peg

131. SKF 104557 Carbamyl Glucuronide beta-glucuronidase (RPN_104557_CB_GLC_GLCAASE)
   Water + SKF 104557 Carbamyl Glucuronide -> Carbon dioxide + D-glucuronate + proton + SKF 104557 (N-Despropyl Ropinirole)  (cytosol)
   Genes: 1154829.3.586_56.peg

132. SKF 96990 Glucuronide beta-glucuronidase (RPN_96990_GLC_GLCAASE)
   Water + SKF 96990 Glucuronide -> D-glucuronate + SKF 96990  (cytosol)
   Genes: 1154829.3.586_56.peg

133. SKF 89124 Glucuronide beta-glucuronidase (RPN_OH_GLC_GLCAASE)
   Water + SKF 89124 Glucuronide -> D-glucuronate + Hydroxy Ropinirole  (cytosol)
   Genes: 1154829.3.586_56.peg

134. rosuvastatin-glucuronide beta-glucuronidase (RSVGLUC_GLCAASE)
   2 Water + rosuvastatin-glucuronide -> 2 D-glucuronate + 2 proton + rosuvastatin  (cytosol)
   Genes: 1154829.3.586_56.peg

135. R-6-Hydroxywarfarin Glucuronate beta-glucuronidase (R_6OH_WARF_GLC_GLCAASE)
   R-6-Hydroxywarfarin Glucuronate + Water -> R-6-Hydroxywarfarin + D-glucuronate + 2 proton  (cytosol)
   Genes: 1154829.3.586_56.peg

136. R-7-Hydroxy Warfarin Glucuronate beta-glucuronidase (R_7OH_WARF_GLC_GLCAASE)
   R-7-Hydroxy Warfarin Glucuronate + Water -> R-7-Hydroxywarfarin + D-glucuronate + 2 proton  (cytosol)
   Genes: 1154829.3.586_56.peg

137. R-8-Hydroxywarfarin Glucuronate beta-glucuronidase (R_8OH_WARF_GLC_GLCAASE)
   R-8-Hydroxywarfarin Glucuronate + Water -> R-8-Hydroxywarfarin + D-glucuronate + 2 proton  (cytosol)
   Genes: 1154829.3.586_56.peg

138. SCH 488128 beta-glucuronidase (SCH_488128_GLCAASE)
   Water + SCH 488128 -> Ezetimibe + D-glucuronate  (cytosol)
   Genes: 1154829.3.586_56.peg

139. SCH 57871 Glucuronide beta-glucuronidase (SCH_57871_GLC_GLCAASE)
   Water + SCH 57871 Glucuronide -> D-glucuronate + SCH 57871  (cytosol)
   Genes: 1154829.3.586_56.peg

140. Nw 1689 Acyl Glucuronide beta-glucuronidase (SFND_1689_GLC_GLCAASE)
   Water + Nw 1689 Acyl Glucuronide -> D-glucuronate + proton + Nw 1689 (N-Dealkylated Safinamide)  (cytosol)
   Genes: 1154829.3.586_56.peg

141. Sulfathiazole Glucuronide beta-glucuronidase (SFTZ_GLC_GLCAASE)
   Water + Sulfathiazole Glucuronide -> D-glucuronate + Sulfathiazole  (cytosol)
   Genes: 1154829.3.586_56.peg

142. simvastatin-acyl-glucuronide beta-glucuronidase (SIMVGLUC_GLCAASE)
   Water + simvastatin-acyl-glucuronide -> D-glucuronate + proton + simvastatin dihydroxy acid form  (cytosol)
   Genes: 1154829.3.586_56.peg

143. 2-Sulfamoylacetylphenol Glucuronide beta-glucuronidase (SMAP_GLC_GLCAASE)
   Water + 2-Sulfamoylacetylphenol Glucuronide -> D-glucuronate + proton + 2-Sulfamoylacetylphenol  (cytosol)
   Genes: 1154829.3.586_56.peg

144. SN38 glucuronide beta-glucuronidase (SN38G_GLCAASE)
   Water + SN38 glucuronide -> D-glucuronate + proton + SN-38  (cytosol)
   Genes: 1154829.3.586_56.peg

145. Sulfinpyrazone Glucuronide beta-glucuronidase (SPZ_GLC_GLCAASE)
   Water + Sulfinpyrazone Glucuronide -> D-glucuronate + Sulfinpyrazone  (cytosol)
   Genes: 1154829.3.586_56.peg

146. Sulfinpyrazone Sulfone Glucuronide beta-glucuronidase (SPZ_SFN_GLC_GLCAASE)
   Water + Sulfinpyrazone Sulfone Glucuronide -> D-glucuronate + Sulfinpyrazone Sulfone  (cytosol)
   Genes: 1154829.3.586_56.peg

147. Sitagliptin M3 (Ether Glucuronide Conjugate Of A Hydroxylated Derivative) beta-glucuronidase (STG_M3_GLCAASE)
   Water + Sitagliptin M3 (Ether Glucuronide Conjugate Of A Hydroxylated Derivative) -> D-glucuronate + Sitagliptin  (cytosol)
   Genes: 1154829.3.586_56.peg

148. Sitagliptin M4 (N-Carbomyl Glucuronide Conjugate) beta-glucuronidase (STG_M4_GLCAASE)
   Water + proton + Sitagliptin M4 (N-Carbomyl Glucuronide Conjugate) -> Carbon dioxide + D-glucuronate + Sitagliptin  (cytosol)
   Genes: 1154829.3.586_56.peg

149. S-4-Hydroxywarfarin Glucuronate beta-glucuronidase (S_4OH_WARF_GLC_GLCAASE)
   S-4-Hydroxywarfarin Glucuronate + Water -> S-4-Hydroxywarfarin + D-glucuronate + 2 proton  (cytosol)
   Genes: 1154829.3.586_56.peg

150. S-6-Hydroxywarfarin Glucuronate beta-glucuronidase (S_6OH_WARF_GLC_GLCAASE)
   S-6-Hydroxywarfarin Glucuronate + Water -> S-6-Hydroxywarfarin + D-glucuronate + 2 proton  (cytosol)
   Genes: 1154829.3.586_56.peg

151. N-(2-Methyl-3-Chlorophenyl)-Anthranilic Acid beta-glucuronidase (TAT_GLCAASE)
   Water + N-(2-Methyl-3-Chlorophenyl)-Anthranilic Acid -> D-glucuronate + proton + Tolfenamic Acid  (cytosol)
   Genes: 1154829.3.586_56.peg

152. Troglitazone Glucuronide beta-glucuronidase (TGZ_GLC_GLCAASE)
   Water + Troglitazone Glucuronide -> D-glucuronate + Troglitazone  (cytosol)
   Genes: 1154829.3.586_56.peg

153. N-(2-Hydroxymethyl-3-Chlorophenyl)-Anthranilic Acid beta-glucuronidase (TLF_A_M1_GLCAASE)
   Water + N-(2-Hydroxymethyl-3-Chlorophenyl)-Anthranilic Acid -> D-glucuronate + proton + Tolfenamic Acid 2  (cytosol)
   Genes: 1154829.3.586_56.peg

154. N-(2-Hydroxymethyl-3-Chloro-4-Hydroxyphenyl)-Anthranilic Acid beta-glucuronidase (TLF_A_M2_GLCAASE)
   Water + N-(2-Hydroxymethyl-3-Chloro-4-Hydroxyphenyl)-Anthranilic Acid -> D-glucuronate + proton + Tolfenamic Acid 2A  (cytosol)
   Genes: 1154829.3.586_56.peg

155. N-(2-Formyl-3-Chlorophenyl) Anthranilic Acid beta-glucuronidase (TLF_A_M3_GLCAASE)
   Water + N-(2-Formyl-3-Chlorophenyl) Anthranilic Acid -> D-glucuronate + proton + Tolfenamic Acid 3  (cytosol)
   Genes: 1154829.3.586_56.peg

156. Tolfenamic Acid M4A beta-glucuronidase (TLF_A_M4A_GLCAASE)
   Water + Tolfenamic Acid M4A -> D-glucuronate + proton + Tolfenamic Acid 1A  (cytosol)
   Genes: 1154829.3.586_56.peg

157. N-(2-Methyl-3- Chloro-4-Hydroxyphenyl)-Anthranilic Acid beta-glucuronidase (TLF_A_M4_GLCAASE)
   Water + N-(2-Methyl-3- Chloro-4-Hydroxyphenyl)-Anthranilic Acid -> D-glucuronate + proton + Tolfenamic Acid 1A  (cytosol)
   Genes: 1154829.3.586_56.peg

158. Tolfenamic Acid M5A beta-glucuronidase (TLF_A_M5A_GLCAASE)
   Water + Tolfenamic Acid M5A -> D-glucuronate + Tolfenamic Acid 1B  (cytosol)
   Genes: 1154829.3.586_56.peg

159. Tolfenamic Acid M5B beta-glucuronidase (TLF_A_M5B_GLCAASE)
   Water + Tolfenamic Acid M5B -> D-glucuronate + N-(2-Methyl-3-Chloro-5-Hydroxyphenyl)-Anthranilic Acid  (cytosol)
   Genes: 1154829.3.586_56.peg

160. N-(2-Methyl-3-Chloro-5-Hydroxyphenyl)-Anthranilic Acid beta-glucuronidase (TLF_A_M5_GLCAASE)
   Water + N-(2-Methyl-3-Chloro-5-Hydroxyphenyl)-Anthranilic Acid -> D-glucuronate + proton + Tolfenamic Acid 1B  (cytosol)
   Genes: 1154829.3.586_56.peg

161. N-(2-Carboxy-3-Chlorophenyl)-Anthranilic Acid beta-glucuronidase (TLF_A_M6_GLCAASE)
   Water + N-(2-Carboxy-3-Chlorophenyl)-Anthranilic Acid -> D-glucuronate + proton + Tolfenamic Acid 4  (cytosol)
   Genes: 1154829.3.586_56.peg

162. N-(2-Methyl-3-Chloro-4-Metoxyphenyl)-Anthranilic Acid beta-glucuronidase (TLF_A_M9_GLCAASE)
   Water + N-(2-Methyl-3-Chloro-4-Metoxyphenyl)-Anthranilic Acid -> D-glucuronate + proton + Tolfenamic Acid 1X  (cytosol)
   Genes: 1154829.3.586_56.peg

163. Telmisartan Glucuronide beta-glucuronidase (TLMS_GLC_GLCAASE)
   Water + Telmisartan Glucuronide -> D-glucuronate + proton + Telmisartan  (cytosol)
   Genes: 1154829.3.586_56.peg

164. Tolcapone N-Acetyl Amino Glucuronide beta-glucuronidase (TOLCP_AC_GLC_GLCAASE)
   Water + Tolcapone N-Acetyl Amino Glucuronide -> D-glucuronate + Tolcapone N-Acetyl Amino Metabolite  (cytosol)
   Genes: 1154829.3.586_56.peg

165. Tolcapone Amine Glucuronide beta-glucuronidase (TOLCP_AM_GLC_GLCAASE)
   Water + Tolcapone Amine Glucuronide -> D-glucuronate + Tolcapone Amine Derivative  (cytosol)
   Genes: 1154829.3.586_56.peg

166. Tolcapone 3-Beta-D-Glucuronide beta-glucuronidase (TOLCP_GLC_GLCAASE)
   Water + Tolcapone 3-Beta-D-Glucuronide -> D-glucuronate + Tolcapone  (cytosol)
   Genes: 1154829.3.586_56.peg

167. Tempol 1-O-Glucuronide And 4-O-Glucoside beta-glucuronidase (TPNO_1GLC_4G_GLCAASE)
   Water + Tempol 1-O-Glucuronide And 4-O-Glucoside -> D-glucuronate + proton + Tempol 4-O-Glucoside  (cytosol)
   Genes: 1154829.3.586_56.peg

168. Tempol 4-O-Glucuronide beta-glucuronidase (TPNO_4GLC_GLCAASE)
   Water + Tempol 4-O-Glucuronide -> D-glucuronate + proton + Tempol Hydroxylamine  (cytosol)
   Genes: 1154829.3.586_56.peg

169. thiomethyl-sulphoxide-acetaminophen-glucuronide beta-glucuronidase (TSACMGLUC_GLCAASE)
   Water + thiomethyl-sulphoxide-acetaminophen-glucuronide -> D-glucuronate + thiomethyl-sulphoxide-conjugate-acetaminophen  (cytosol)
   Genes: 1154829.3.586_56.peg

170. Eltrombopag M3 (Glucuronide Conjugate) beta-glucuronidase (ELTR_M3_GLCAASE)
   2 S-Adenosyl-L-homocysteine + Eltrombopag M3 (Glucuronide Conjugate) + 4 proton + 2 Nicotinamide adenine dinucleotide - reduced -> 2 S-Adenosyl-L-methionine + D-glucuronate + 2 Nicotinamide adenine dinucleotide + Sb-611855 (Intermediate Of M3)  (cytosol)
   Genes: 1154829.3.586_56.peg

171. glucuronide-conjugate of 3-methoxy-acetaminophen beta-glucuronidase (GLC3MEACP_GLCAASE)
   S-Adenosyl-L-methionine + glucuronide-conjugate of 3-methoxy-acetaminophen + Water -> 3-methoxy-acetaminophen + S-Adenosyl-L-homocysteine + D-glucuronate + proton  (cytosol)
   Genes: 1154829.3.586_56.peg

Genes: 1154829.3.586_56.peg, 1154829.3.456.peg